Path2Models BMID000000140510: Polyketide sugar unit biosynthesis
Organism: Sulfobacillus acidophilus (strain TPY)
4 reactions and 8 genes.
The model assigns no subsystems; reactions are grouped by the KEGG pathway of their KEGG reaction, so a group may be only a fragment of its pathway. Arrows are two-way because the pipeline did not curate directions.

reaction | equation | compartment | EC | gene rule | PMID
dTDP-6-deoxy-L-talose:NADP+ 4-oxidoreductase | H(+) + dTDP-4-dehydro-6-deoxy-L-mannose(2-) + NADPH <-> NADP(+) + dTDP-6-deoxy-beta-L-mannose | intracellular | 1.1.1.133, 1.1.1.134 | TPY_2535 or MetaCyc_GH78_2522_MONOMER | -
dTDP-4-dehydro-6-deoxy-D-glucose 3,5-epimerase | dTDP-4-dehydro-6-deoxy-L-mannose(2-) <-> dTDP-4-dehydro-6-deoxy-alpha-D-glucose | intracellular | 5.1.3.13 | TPY_3386 or MetaCyc_GH78_3380_MONOMER | -
dTDPglucose 4,6-hydro-lyase | H2O + dTDP-4-dehydro-6-deoxy-alpha-D-glucose <-> dTDP-alpha-D-glucose | intracellular | 4.2.1.46 | TPY_3385 or MetaCyc_GH78_3379_MONOMER | -
dTTP:alpha-D-glucose-1-phosphate thymidylyltransferase | H(+) + diphosphate(3-) + dTDP-alpha-D-glucose <-> H(+) + dTTP(3-) + alpha-D-glucose 1-phosphate(2-) | intracellular | 2.7.7.24, 2.7.7.33 | TPY_3387 or MetaCyc_GH78_3381_MONOMER | -